Phenylpropanoid biosynthesis in Salmonella enterica subsp enterica serovar Gallinarum str 9184
Subsystem of AGORA2 Salmonella enterica subsp enterica serovar Gallinarum str 9184, a genome-scale metabolic model of Salmonella enterica subsp enterica serovar Gallinarum str 9184, version 2.01. It holds 4 reactions and 2 genes.

1. Coniferyl aldehyde:NADP oxidoreductase
   Coniferaldehyde + H2O + NADP+ <=> Ferulate + 2 H+ + NADPH  (cytosol)
   Genes: SEEG9184_RS14055 or WP_000173208.1

2. Coniferyl aldehyde:NAD oxidoreductase
   Coniferaldehyde + H2O + NAD+ <=> Ferulate + 2 H+ + NADH  (cytosol)
   Genes: SEEG9184_RS14055 or WP_000173208.1

3. sinapoyl aldehyde:NADP oxidoreductase
   H2O + NADP+ + Sinapaldehyde <=> 2 H+ + NADPH + Sinapate  (cytosol)
   Genes: WP_000173208.1 or SEEG9184_RS14055

4. sinapoyl aldehyde:NAD oxidoreductase
   H2O + NAD+ + Sinapaldehyde <=> 2 H+ + NADH + Sinapate  (cytosol)
   Genes: WP_000173208.1 or SEEG9184_RS14055